Model Exported from COBRA Toolbox (Yu-sysbio/iBag): Reactions with no subsystem (part 8 of 8)
Organism: an organism or community that the file does not name
1883 reactions and 545 genes.

- 49.4934 prot_pool => prot_G2TLL0 in the cytosol. draw_prot_G2TLL0, encoded by Bcoa_1907.
- 29.6119 prot_pool => prot_G2TLL1 in the cytosol. draw_prot_G2TLL1, encoded by Bcoa_1908.
- 17.599 prot_pool => prot_G2TLL6 in the cytosol. draw_prot_G2TLL6, encoded by Bcoa_1913.
- 39.4267 prot_pool => prot_G2TLM2 in the cytosol. draw_prot_G2TLM2, encoded by Bcoa_1919.
- 67.2695 prot_pool => prot_G2TLM4 in the cytosol. draw_prot_G2TLM4, encoded by Bcoa_1921.
- 23.6381 prot_pool => prot_G2TLM7 in the cytosol. draw_prot_G2TLM7, encoded by Bcoa_1924.
- 36.9607 prot_pool => prot_G2TLM8 in the cytosol. draw_prot_G2TLM8, encoded by Bcoa_1925.
- 42.5023 prot_pool => prot_G2TLQ0 in the cytosol. draw_prot_G2TLQ0, encoded by Bcoa_1947.
- 3_AMP + H2O + 3.858e-06 prot_G2TLQ0 => Adenosine + Phosphate in the cytosol. adenosine 3'-phosphate phosphohydrolase (No1), encoded by Bcoa_1947.
- 3_GMP + H2O + 3.858e-06 prot_G2TLQ0 => Guanosine + Phosphate in the cytosol. Guanosine 3'-phosphate phosphohydrolase (No1), encoded by Bcoa_1947.
- 3_CMP + H2O + 3.858e-06 prot_G2TLQ0 => Cytidine + Phosphate in the cytosol. adenosine 3'-phosphate phosphohydrolase (No1), encoded by Bcoa_1947.
- 2_3_Cyclic_AMP + H2O + 3.858e-06 prot_G2TLQ0 => 3_AMP in the cytosol. 2,3-Cyclic AMP 3-nucleotidohydrolase (No1), encoded by Bcoa_1947.
- 2_3_Cyclic_GMP + H2O + 3.858e-06 prot_G2TLQ0 => 3_GMP in the cytosol. 2,3-Cyclic GMP 3-nucleotidohydrolase (No1), encoded by Bcoa_1947.
- 3_UMP + H2O + 3.858e-06 prot_G2TLQ0 => Phosphate + Uridine in the cytosol. Uridine 3'-monophosphate phosphohydrolase (No1), encoded by Bcoa_1947.
- 2_3_Cyclic_UMP + H2O + 3.858e-06 prot_G2TLQ0 => 3_UMP in the cytosol. 2,3-Cyclic UMP 3-nucleotidohydrolase (No1), encoded by Bcoa_1947.
- 2_3_Cyclic_CMP + H2O + 3.858e-06 prot_G2TLQ0 => 3_CMP in the cytosol. 2,3-Cyclic CMP 3-nucleotidohydrolase (No1), encoded by Bcoa_1947.
- 20.916 prot_pool => prot_G2TLQ9 in the cytosol. draw_prot_G2TLQ9, encoded by Bcoa_1957.
- H2CO3 + 2.2862e-09 prot_G2TLQ9 => CO2 + H2O in the cytosol. Carbonic acid hydro-lyase (No1), encoded by Bcoa_1957.
- CO2 + H2O + 6.3131e-11 prot_G2TLQ9 => H2CO3 in the cytosol. Carbonic acid hydro-lyase (reversible) (No1), encoded by Bcoa_1957.
- 17.7491 prot_pool => prot_G2TLR1 in the cytosol. draw_prot_G2TLR1, encoded by Bcoa_1959.
- 32.7832 prot_pool => prot_G2TLR2 in the cytosol. draw_prot_G2TLR2, encoded by Bcoa_1960.
- 41.0894 prot_pool => prot_G2TLR3 in the cytosol. draw_prot_G2TLR3, encoded by Bcoa_1961.
- 53.452 prot_pool => prot_G2TLS2 in the cytosol. draw_prot_G2TLS2, encoded by Bcoa_2345.
- pmet_R0046 + 7.5958e-08 prot_G2TLS2 => L_Ribulose in the cytosol. L-Arabinose ketol-isomerase (No2), encoded by Bcoa_2345.
- L_Ribulose => pmet_R0046_REV in the cytosol. L-Arabinose ketol-isomerase (reversible) (arm), encoded by Bcoa_2354 or Bcoa_2345.
- 7.5958e-08 prot_G2TLT1 + pmet_R0046_REV => L_Arabinose in the cytosol. L-Arabinose ketol-isomerase (reversible) (No1), encoded by Bcoa_2354.
- L_Arabinose => pmet_R0046 in the cytosol. L-Arabinose ketol-isomerase (arm), encoded by Bcoa_2354 or Bcoa_2345.
- pmet_R0046 + 7.5958e-08 prot_G2TLT1 => L_Ribulose in the cytosol. L-Arabinose ketol-isomerase (No1), encoded by Bcoa_2354.
- 7.5958e-08 prot_G2TLS2 + pmet_R0046_REV => L_Arabinose in the cytosol. L-Arabinose ketol-isomerase (reversible) (No2), encoded by Bcoa_2345.
- 39.4383 prot_pool => prot_G2TLS3 in the cytosol. draw_prot_G2TLS3, encoded by Bcoa_2346.
- ATP [cytosol] + H2O [cytosol] + L_Arabinose [extracellular] + 7.1225e-07 prot_G2TLS3 [cytosol] + 7.1225e-07 prot_G2TLS4 [cytosol] + 7.1225e-07 prot_G2TLS5 [cytosol] => ADP [cytosol] + L_Arabinose [cytosol] + Phosphate [cytosol]. (No1), encoded by Bcoa_2346 and Bcoa_2347 and Bcoa_2348.
- 56.585 prot_pool => prot_G2TLS4 in the cytosol. draw_prot_G2TLS4, encoded by Bcoa_2347.
- 39.4769 prot_pool => prot_G2TLS5 in the cytosol. draw_prot_G2TLS5, encoded by Bcoa_2348.
- 53.5691 prot_pool => prot_G2TLT1 in the cytosol. draw_prot_G2TLT1, encoded by Bcoa_2354.
- 26.0502 prot_pool => prot_G2TLT2 in the cytosol. draw_prot_G2TLT2, encoded by Bcoa_2355.
- 14.9701 prot_pool => prot_G2TLT5 in the cytosol. draw_prot_G2TLT5, encoded by Bcoa_2358.
- 31.8963 prot_pool => prot_G2TLZ7 in the cytosol. draw_prot_G2TLZ7, encoded by Bcoa_2655.
- 19.2621 prot_pool => prot_G2TM15 in the cytosol. draw_prot_G2TM15, encoded by Bcoa_2673.
- 84.0015 prot_pool => prot_G2TM16 in the cytosol. draw_prot_G2TM16, encoded by Bcoa_2674.
- 46.9582 prot_pool => prot_G2TM47 in the cytosol. draw_prot_G2TM47, encoded by Bcoa_2938.
- 36.7423 prot_pool => prot_G2TM48 in the cytosol. draw_prot_G2TM48, encoded by Bcoa_2939.
- 25.6882 prot_pool => prot_G2TM54 in the cytosol. draw_prot_G2TM54, encoded by Bcoa_2945.
- ATP + CMP + 2.6969e-06 prot_G2TM54 => ADP + CDP in the cytosol. ATP:CMP phosphotransferase (No1), encoded by Bcoa_2945.
- 37.386 prot_pool => prot_G2TM59 in the cytosol. draw_prot_G2TM59, encoded by Bcoa_2950.
- 30.9132 prot_pool => prot_G2TM65 in the cytosol. draw_prot_G2TM65, encoded by Bcoa_2956.
- 26.4433 prot_pool => prot_G2TM66 in the cytosol. draw_prot_G2TM66, encoded by Bcoa_2957.
- 36.2787 prot_pool => prot_G2TM67 in the cytosol. draw_prot_G2TM67, encoded by Bcoa_2958.
- 16.5709 prot_pool => prot_G2TM68 in the cytosol. draw_prot_G2TM68, encoded by Bcoa_2959.
- ATP + GDP + 1.0522e-06 prot_G2TM68 => ADP + GTP in the cytosol. ATP:nucleoside-diphosphate phosphatransferase (No1), encoded by Bcoa_2959.
- ATP + UDP + 1.0522e-06 prot_G2TM68 => ADP + UTP in the cytosol. ATP:nucleoside-diphosphate phosphatransferase (No1), encoded by Bcoa_2959.
- ADP + GTP + 5.623e-06 prot_G2TM68 => ATP + GDP in the cytosol. ATP:nucleoside-diphosphate phosphatransferase (reversible) (No1), encoded by Bcoa_2959.
- 42.2189 prot_pool => prot_G2TM70 in the cytosol. draw_prot_G2TM70, encoded by Bcoa_2961.
- 39.8027 prot_pool => prot_G2TM71 in the cytosol. draw_prot_G2TM71, encoded by Bcoa_2962.
- 13.5177 prot_pool => prot_G2TM72 in the cytosol. draw_prot_G2TM72, encoded by Bcoa_2963.
- 41.0043 prot_pool => prot_G2TM73 in the cytosol. draw_prot_G2TM73, encoded by Bcoa_2964.
- 40.5615 prot_pool => prot_G2TM74 in the cytosol. draw_prot_G2TM74, encoded by Bcoa_2965.
- 45.0067 prot_pool => prot_G2TM75 in the cytosol. draw_prot_G2TM75, encoded by Bcoa_2966.
- 29.0741 prot_pool => prot_G2TM88 in the cytosol. draw_prot_G2TM88, encoded by Bcoa_2979.
- 30.1494 prot_pool => prot_G2TM93 in the cytosol. draw_prot_G2TM93, encoded by Bcoa_2984.
- 32.1498 prot_pool => prot_G2TM94 in the cytosol. draw_prot_G2TM94, encoded by Bcoa_2985.
- 13.8309 prot_pool => prot_G2TM95 in the cytosol. draw_prot_G2TM95, encoded by Bcoa_2986.
- 42.9286 prot_pool => prot_G2TM98 in the cytosol. draw_prot_G2TM98, encoded by Bcoa_2989.
- 21.3754 prot_pool => prot_G2TMB8 in the cytosol. draw_prot_G2TMB8, encoded by Bcoa_3009.
- 53.987 prot_pool => prot_G2TMC4 in the cytosol. draw_prot_G2TMC4, encoded by Bcoa_3250.
- 46.018 prot_pool => prot_G2TMC5 in the cytosol. draw_prot_G2TMC5, encoded by Bcoa_3251.
- 105.897 prot_pool => prot_G2TMC6 in the cytosol. draw_prot_G2TMC6, encoded by Bcoa_3252.
- 36.5603 prot_pool => prot_G2TME0 in the cytosol. draw_prot_G2TME0, encoded by Bcoa_3266.
- 18.569 prot_pool => prot_G2TMG0 in the cytosol. draw_prot_G2TMG0, encoded by Bcoa_3286.
- 30.8231 prot_pool => prot_G2TMG1 in the cytosol. draw_prot_G2TMG1, encoded by Bcoa_3287.
- 60.3749 prot_pool => prot_G2TMG8 in the cytosol. draw_prot_G2TMG8, encoded by Bcoa_3294.
- 49.9229 prot_pool => prot_G2TMJ1 in the cytosol. draw_prot_G2TMJ1, encoded by Bcoa_3317.
- 54.3565 prot_pool => prot_G2TMJ2 in the cytosol. draw_prot_G2TMJ2, encoded by Bcoa_3318.
- Betaine_aldehyde + H2O + NAD + 2.5253e-05 prot_G2TMJ2 => BET + 2 H+ + NADH in the cytosol. p-cumic alcohol:NAD+ oxidoreductase (No1), encoded by Bcoa_3318.
- 44.593 prot_pool => prot_G2TML9 in the cytosol. draw_prot_G2TML9, encoded by Bcoa_0287.
- 74.9962 prot_pool => prot_G2TMM8 in the cytosol. draw_prot_G2TMM8, encoded by Bcoa_0296.
- 31.3014 prot_pool => prot_G2TMN8 in the cytosol. draw_prot_G2TMN8, encoded by Bcoa_0306.
- 28.5544 prot_pool => prot_G2TMR0 in the cytosol. draw_prot_G2TMR0, encoded by Bcoa_0328.
- 29.9599 prot_pool => prot_G2TMR3 in the cytosol. draw_prot_G2TMR3, encoded by Bcoa_0331.
- ATP + NAD + 0.00020425 prot_G2TMR3 => ADP + NADP in the cytosol. ATP:NAD+ 2-phosphotransferase (No1), encoded by Bcoa_0331.
- 26.4903 prot_pool => prot_G2TMR4 in the cytosol. draw_prot_G2TMR4, encoded by Bcoa_0332.
- 36.8275 prot_pool => prot_G2TMX4 in the cytosol. draw_prot_G2TMX4, encoded by Bcoa_2013.
- 37.4293 prot_pool => prot_G2TN05 in the cytosol. draw_prot_G2TN05, encoded by Bcoa_2044.
- 46.0643 prot_pool => prot_G2TN10 in the cytosol. draw_prot_G2TN10, encoded by Bcoa_2128.
- 20.4021 prot_pool => prot_G2TN13 in the cytosol. draw_prot_G2TN13, encoded by Bcoa_2131.
- ATP + Cobinamide + H+ + 0.0095785 prot_G2TN13 => Adenosyl_cobinamide + Triphosphate in the cytosol. ATP:cobinamide Cobeta-adenosyltransferase (No1), encoded by Bcoa_2131.
- 61.5281 prot_pool => prot_G2TN16 in the cytosol. draw_prot_G2TN16, encoded by Bcoa_2134.
- 28.0331 prot_pool => prot_G2TN17 in the cytosol. draw_prot_G2TN17, encoded by Bcoa_2135.
- 20.4602 prot_pool => prot_G2TN42 in the cytosol. draw_prot_G2TN42, encoded by Bcoa_2162.
- 85.4243 prot_pool => prot_G2TN44 in the cytosol. draw_prot_G2TN44, encoded by Bcoa_2164.
- 41.3651 prot_pool => prot_G2TN45 in the cytosol. draw_prot_G2TN45, encoded by Bcoa_2165.
- 33.777 prot_pool => prot_G2TN52 in the cytosol. draw_prot_G2TN52, encoded by Bcoa_2172.
- 49.2199 prot_pool => prot_G2TN66 in the cytosol. draw_prot_G2TN66, encoded by Bcoa_2397.
- 64.2753 prot_pool => prot_G2TN67 in the cytosol. draw_prot_G2TN67, encoded by Bcoa_2398.
- 29.6368 prot_pool => prot_G2TN68 in the cytosol. draw_prot_G2TN68, encoded by Bcoa_2399.
- 30.1249 prot_pool => prot_G2TN69 in the cytosol. draw_prot_G2TN69, encoded by Bcoa_2400.
- 53.7034 prot_pool => prot_G2TN70 in the cytosol. draw_prot_G2TN70, encoded by Bcoa_2401.
- 40.8165 prot_pool => prot_G2TN71 in the cytosol. draw_prot_G2TN71, encoded by Bcoa_2402.
- 56.6413 prot_pool => prot_G2TN82 in the cytosol. draw_prot_G2TN82, encoded by Bcoa_2413.
- 58.2407 prot_pool => prot_G2TN86 in the cytosol. draw_prot_G2TN86, encoded by Bcoa_2417.
- 43.8814 prot_pool => prot_G2TN87 in the cytosol. draw_prot_G2TN87, encoded by Bcoa_2418.
- 73.1731 prot_pool => prot_G2TN88 in the cytosol. draw_prot_G2TN88, encoded by Bcoa_2419.
- 30.8505 prot_pool => prot_G2TN90 in the cytosol. draw_prot_G2TN90, encoded by Bcoa_2421.
- H+ + 2 H2O + Phosphatidylcholine + 1.4065e-07 prot_G2TN90 => 2 Fatty_acid + Glycerophosphocholine in the cytosol. phosphatidylcholine acylhydrolase (No1), encoded by Bcoa_2421.
- 2 Fatty_acid + Glycerophosphocholine + 1.4065e-07 prot_G2TN90 => H+ + 2 H2O + Phosphatidylcholine in the cytosol. phosphatidylcholine acylhydrolase (reversible) (No1), encoded by Bcoa_2421.
- Fatty_acid + Glycerophosphocholine + 1.4065e-07 prot_G2TN90 => 1_Acyl_sn_glycero_3_phosphocholine + H2O in the cytosol. 1-Acyl-sn-glycero-3-phosphocholine acylhydrolase (reversible) (No1), encoded by Bcoa_2421.
- 1_Acyl_sn_glycero_3_phosphocholine + H2O + 1.4065e-07 prot_G2TN90 => Fatty_acid + Glycerophosphocholine in the cytosol. 1-Acyl-sn-glycero-3-phosphocholine acylhydrolase (No1), encoded by Bcoa_2421.
- 1_Acyl_sn_glycero_3_phosphoethanolamine + H2O + 1.4065e-07 prot_G2TN90 => Fatty_acid + Glycerophosphoethanolamine in the cytosol. 1-Acyl-sn-glycero-3-phosphoethanolamine aldehydohydrolase (No1), encoded by Bcoa_2421.
- 31.7702 prot_pool => prot_G2TNA3 in the cytosol. draw_prot_G2TNA3, encoded by Bcoa_2434.
- 49.2301 prot_pool => prot_G2TNC5 in the cytosol. draw_prot_G2TNC5, encoded by Bcoa_2456.
- 39.8354 prot_pool => prot_G2TNC8 in the cytosol. draw_prot_G2TNC8, encoded by Bcoa_2459.
- 64.7521 prot_pool => prot_G2TND3 in the cytosol. draw_prot_G2TND3, encoded by Bcoa_2464.
- 24.4428 prot_pool => prot_G2TNE4 in the cytosol. draw_prot_G2TNE4, encoded by Bcoa_2709.
- 24.3737 prot_pool => prot_G2TNE8 in the cytosol. draw_prot_G2TNE8, encoded by Bcoa_2713.
- 19.6913 prot_pool => prot_G2TNF4 in the cytosol. draw_prot_G2TNF4, encoded by Bcoa_2719.
- 50.7903 prot_pool => prot_G2TNH4 in the cytosol. draw_prot_G2TNH4, encoded by Bcoa_2739.
- 49.8156 prot_pool => prot_G2TNH5 in the cytosol. draw_prot_G2TNH5, encoded by Bcoa_2740.
- 30.4695 prot_pool => prot_G2TNH8 in the cytosol. draw_prot_G2TNH8, encoded by Bcoa_2743.
- 22.0294 prot_pool => prot_G2TNI0 in the cytosol. draw_prot_G2TNI0, encoded by Bcoa_2745.
- ATP + H+ + NMN + 5.0505e-05 prot_G2TNI0 => NAD + PPi in the cytosol. ATP:nicotinamide-nucleotide adenylyltransferase (No1), encoded by Bcoa_2745.
- 22.2251 prot_pool => prot_G2TNI6 in the cytosol. draw_prot_G2TNI6, encoded by Bcoa_2751.
- 11.0685 prot_pool => prot_G2TNK3 in the cytosol. draw_prot_G2TNK3, encoded by Bcoa_2768.
- 50.6719 prot_pool => prot_G2TNL9 in the cytosol. draw_prot_G2TNL9, encoded by Bcoa_3015.
- 72.8517 prot_pool => prot_G2TNM4 in the cytosol. draw_prot_G2TNM4, encoded by Bcoa_3020.
- 22.1731 prot_pool => prot_G2TNN1 in the cytosol. draw_prot_G2TNN1, encoded by Bcoa_3027.
- 38.0475 prot_pool => prot_G2TNP0 in the cytosol. draw_prot_G2TNP0, encoded by Bcoa_3036.
- 44.1335 prot_pool => prot_G2TNP1 in the cytosol. draw_prot_G2TNP1, encoded by Bcoa_3037.
- 27.9455 prot_pool => prot_G2TNP2 in the cytosol. draw_prot_G2TNP2, encoded by Bcoa_3038.
- 43.6698 prot_pool => prot_G2TNP3 in the cytosol. draw_prot_G2TNP3, encoded by Bcoa_3039.
- 38.8429 prot_pool => prot_G2TNP4 in the cytosol. draw_prot_G2TNP4, encoded by Bcoa_3040.
- 117.38 prot_pool => prot_G2TNP5 in the cytosol. draw_prot_G2TNP5, encoded by Bcoa_3041.
- 34.9518 prot_pool => prot_G2TNP6 in the cytosol. draw_prot_G2TNP6, encoded by Bcoa_3042.
- 44.5335 prot_pool => prot_G2TNP7 in the cytosol. draw_prot_G2TNP7, encoded by Bcoa_3043.
- 52.0264 prot_pool => prot_G2TNP8 in the cytosol. draw_prot_G2TNP8, encoded by Bcoa_3044.
- 24.5481 prot_pool => prot_G2TNQ6 in the cytosol. draw_prot_G2TNQ6, encoded by Bcoa_3052.
- 42.2319 prot_pool => prot_G2TNQ8 in the cytosol. draw_prot_G2TNQ8, encoded by Bcoa_3054.
- 38.9146 prot_pool => prot_G2TNR0 in the cytosol. draw_prot_G2TNR0, encoded by Bcoa_3056.
- 45.753 prot_pool => prot_G2TNR1 in the cytosol. draw_prot_G2TNR1, encoded by Bcoa_3057.
- 30.9992 prot_pool => prot_G2TNR8 in the cytosol. draw_prot_G2TNR8, encoded by Bcoa_3064.
- 52.3133 prot_pool => prot_G2TNS1 in the cytosol. draw_prot_G2TNS1, encoded by Bcoa_3067.
- 32.8464 prot_pool => prot_G2TNS4 in the cytosol. draw_prot_G2TNS4, encoded by Bcoa_3070.
- 43.2217 prot_pool => prot_G2TNT9 in the cytosol. draw_prot_G2TNT9, encoded by Bcoa_3085.
- 41.5763 prot_pool => prot_G2TNU0 in the cytosol. draw_prot_G2TNU0, encoded by Bcoa_3086.
- 30.9808 prot_pool => prot_G2TNU2 in the cytosol. draw_prot_G2TNU2, encoded by Bcoa_3088.
- 35.4932 prot_pool => prot_G2TNU7 in the cytosol. draw_prot_G2TNU7, encoded by Bcoa_3093.
- 44.9692 prot_pool => prot_G2TNU8 in the cytosol. draw_prot_G2TNU8, encoded by Bcoa_3327.
- H+ + H2O + NMN + 0.00073099 prot_G2TNU8 => NH3 + Nicotinate_ribonucleotide in the cytosol. nicotinamide-D-ribonucleotide amidohydrolase (No1), encoded by Bcoa_3327.
- 21.3385 prot_pool => prot_G2TNU9 in the cytosol. draw_prot_G2TNU9, encoded by Bcoa_3328.
- 28.8483 prot_pool => prot_G2TNV3 in the cytosol. draw_prot_G2TNV3, encoded by Bcoa_3332.
- 30.7512 prot_pool => prot_G2TNW5 in the cytosol. draw_prot_G2TNW5, encoded by Bcoa_3344.
- 43.8892 prot_pool => prot_G2TNY0 in the cytosol. draw_prot_G2TNY0, encoded by Bcoa_0360.
- 33.9756 prot_pool => prot_G2TNY1 in the cytosol. draw_prot_G2TNY1, encoded by Bcoa_0361.
- 30.2815 prot_pool => prot_G2TNY8 in the cytosol. draw_prot_G2TNY8, encoded by Bcoa_0368.
- 56.8231 prot_pool => prot_G2TP09 in the cytosol. draw_prot_G2TP09, encoded by Bcoa_0389.
- 52.4421 prot_pool => prot_G2TP14 in the cytosol. draw_prot_G2TP14, encoded by Bcoa_0394.
- 52.1567 prot_pool => prot_G2TP22 in the cytosol. draw_prot_G2TP22, encoded by Bcoa_0402.
- 35.7529 prot_pool => prot_G2TP23 in the cytosol. draw_prot_G2TP23, encoded by Bcoa_0403.
- 39.4004 prot_pool => prot_G2TP24 in the cytosol. draw_prot_G2TP24, encoded by Bcoa_0404.
- 111.824 prot_pool => prot_G2TP67 in the cytosol. draw_prot_G2TP67, encoded by Bcoa_2209.
- 42.4912 prot_pool => prot_G2TP76 in the cytosol. draw_prot_G2TP76, encoded by Bcoa_2218.
- 27.4537 prot_pool => prot_G2TP77 in the cytosol. draw_prot_G2TP77, encoded by Bcoa_2219.
- 56.8288 prot_pool => prot_G2TP78 in the cytosol. draw_prot_G2TP78, encoded by Bcoa_2220.
- 46.8313 prot_pool => prot_G2TP79 in the cytosol. draw_prot_G2TP79, encoded by Bcoa_2221.
- 24.0897 prot_pool => prot_G2TP95 in the cytosol. draw_prot_G2TP95, encoded by Bcoa_2237.
- 36.6474 prot_pool => prot_G2TP96 in the cytosol. draw_prot_G2TP96, encoded by Bcoa_2238.
- pmet_R0044 + 2.5253e-05 prot_G2TP96 => 2_Keto_3_deoxy_6_phosphogluconate + ADP in the cytosol. ATP:2-dehydro-3-deoxy-D-gluconate 6-phosphotransferase (No1), encoded by Bcoa_2238.
- 54.484 prot_pool => prot_G2TP97 in the cytosol. draw_prot_G2TP97, encoded by Bcoa_2239.
- D_Tagaturonate + H+ + NADH + 2.1804e-07 prot_G2TP97 => D_Altronate + NAD in the cytosol. D-Altronate:NAD+ 3-oxidoreductase (No1), encoded by Bcoa_2239.
- D_Altronate + 3.6406e-06 prot_G2TP98 => 2_keto_3_deoxygluconate + H2O in the cytosol. D-altronate hydro-lyase (No1), encoded by Bcoa_2240.
- 2_keto_3_deoxygluconate + ATP => pmet_R0044 in the cytosol. ATP:2-dehydro-3-deoxy-D-gluconate 6-phosphotransferase (arm), encoded by Bcoa_2238 or Bcoa_0970 or Bcoa_2245.
- pmet_R0044 + 2.5253e-05 prot_G2TRB2 => 2_Keto_3_deoxy_6_phosphogluconate + ADP in the cytosol. ATP:2-dehydro-3-deoxy-D-gluconate 6-phosphotransferase (No2), encoded by Bcoa_0970.
- pmet_R0044 + 2.5253e-05 prot_G2TPA3 => 2_Keto_3_deoxy_6_phosphogluconate + ADP in the cytosol. ATP:2-dehydro-3-deoxy-D-gluconate 6-phosphotransferase (No3), encoded by Bcoa_2245.
- D_Altronate + NAD + 2.4582e-05 prot_G2TP97 => D_Tagaturonate + H+ + NADH in the cytosol. D-Altronate:NAD+ 3-oxidoreductase (reversible) (No1), encoded by Bcoa_2239.
- D_Tagaturonate + 5.3419e-05 prot_G2TP99 => D_Galacturonate in the cytosol. D-Galacturonate ketol-isomerase (reversible) (No1), encoded by Bcoa_2241.
- D_Galacturonate + 5.3419e-05 prot_G2TP99 => D_Tagaturonate in the cytosol. D-Galacturonate ketol-isomerase (No1), encoded by Bcoa_2241.
- 54.7417 prot_pool => prot_G2TP98 in the cytosol. draw_prot_G2TP98, encoded by Bcoa_2240.
- 55.1708 prot_pool => prot_G2TP99 in the cytosol. draw_prot_G2TP99, encoded by Bcoa_2241.
- 35.4572 prot_pool => prot_G2TPA3 in the cytosol. draw_prot_G2TPA3, encoded by Bcoa_2245.
- 47.7234 prot_pool => prot_G2TPB1 in the cytosol. draw_prot_G2TPB1, encoded by Bcoa_2253.
- 57.2095 prot_pool => prot_G2TPB4 in the cytosol. draw_prot_G2TPB4, encoded by Bcoa_2256.
- 109.561 prot_pool => prot_G2TPC7 in the cytosol. draw_prot_G2TPC7, encoded by Bcoa_2478.
- 56.9651 prot_pool => prot_G2TPD1 in the cytosol. draw_prot_G2TPD1, encoded by Bcoa_2482.
- 59.2238 prot_pool => prot_G2TPE3 in the cytosol. draw_prot_G2TPE3, encoded by Bcoa_2494.
- 43.3265 prot_pool => prot_G2TPF0 in the cytosol. draw_prot_G2TPF0, encoded by Bcoa_2501.
- 39.7174 prot_pool => prot_G2TPF3 in the cytosol. draw_prot_G2TPF3, encoded by Bcoa_2504.
- 44.0577 prot_pool => prot_G2TPG2 in the cytosol. draw_prot_G2TPG2, encoded by Bcoa_2513.
- 32.4601 prot_pool => prot_G2TPG3 in the cytosol. draw_prot_G2TPG3, encoded by Bcoa_2514.
- 36.4496 prot_pool => prot_G2TPG4 in the cytosol. draw_prot_G2TPG4, encoded by Bcoa_2515.
- 34.2376 prot_pool => prot_G2TPG5 in the cytosol. draw_prot_G2TPG5, encoded by Bcoa_2516.
- 62.6683 prot_pool => prot_G2TPG6 in the cytosol. draw_prot_G2TPG6, encoded by Bcoa_2517.
- 41.5735 prot_pool => prot_G2TPG9 in the cytosol. draw_prot_G2TPG9, encoded by Bcoa_2520.
- 46.7939 prot_pool => prot_G2TPH0 in the cytosol. draw_prot_G2TPH0, encoded by Bcoa_2521.
- 33.3721 prot_pool => prot_G2TPH1 in the cytosol. draw_prot_G2TPH1, encoded by Bcoa_2522.
- 22.4169 prot_pool => prot_G2TPH5 in the cytosol. draw_prot_G2TPH5, encoded by Bcoa_2526.
- 37.3837 prot_pool => prot_G2TPH6 in the cytosol. draw_prot_G2TPH6, encoded by Bcoa_2527.
- 35.5413 prot_pool => prot_G2TPK2 in the cytosol. draw_prot_G2TPK2, encoded by Bcoa_2788.
- 40.1343 prot_pool => prot_G2TPL3 in the cytosol. draw_prot_G2TPL3, encoded by Bcoa_2799.
- 33.1236 prot_pool => prot_G2TPM3 in the cytosol. draw_prot_G2TPM3, encoded by Bcoa_2809.
- 20.1531 prot_pool => prot_G2TPN5 in the cytosol. draw_prot_G2TPN5, encoded by Bcoa_2821.
- 40.7974 prot_pool => prot_G2TPN9 in the cytosol. draw_prot_G2TPN9, encoded by Bcoa_2825.
- 49.0999 prot_pool => prot_G2TPP0 in the cytosol. draw_prot_G2TPP0, encoded by Bcoa_2826.
- 54.0511 prot_pool => prot_G2TPP1 in the cytosol. draw_prot_G2TPP1, encoded by Bcoa_2827.
- 96.6056 prot_pool => prot_G2TPP4 in the cytosol. draw_prot_G2TPP4, encoded by Bcoa_2830.
- 33.4195 prot_pool => prot_G2TPQ2 in the cytosol. draw_prot_G2TPQ2, encoded by Bcoa_2838.
- 16.5058 prot_pool => prot_G2TPQ7 in the cytosol. draw_prot_G2TPQ7, encoded by Bcoa_2843.
- 17.7591 prot_pool => prot_G2TPR8 in the cytosol. draw_prot_G2TPR8, encoded by Bcoa_2854.
- 49.4682 prot_pool => prot_G2TPR9 in the cytosol. draw_prot_G2TPR9, encoded by Bcoa_2855.
- 30.4372 prot_pool => prot_G2TPS2 in the cytosol. draw_prot_G2TPS2, encoded by Bcoa_2858.
- 56.4384 prot_pool => prot_G2TPS9 in the cytosol. draw_prot_G2TPS9, encoded by Bcoa_3099.
- 40.8205 prot_pool => prot_G2TPT0 in the cytosol. draw_prot_G2TPT0, encoded by Bcoa_3100.
- 35.1033 prot_pool => prot_G2TPT5 in the cytosol. draw_prot_G2TPT5, encoded by Bcoa_3105.
- 48.8678 prot_pool => prot_G2TPU0 in the cytosol. draw_prot_G2TPU0, encoded by Bcoa_3110.
- 43.1757 prot_pool => prot_G2TPU1 in the cytosol. draw_prot_G2TPU1, encoded by Bcoa_3111.
- 64.509 prot_pool => prot_G2TPU7 in the cytosol. draw_prot_G2TPU7, encoded by Bcoa_3119.
- 69.525 prot_pool => prot_G2TPU8 in the cytosol. draw_prot_G2TPU8, encoded by Bcoa_3120.
- 22.5686 prot_pool => prot_G2TPW2 in the cytosol. draw_prot_G2TPW2, encoded by Bcoa_3136.
- 28.4983 prot_pool => prot_G2TPW4 in the cytosol. draw_prot_G2TPW4, encoded by Bcoa_3138.
- 4_Methyl_5_2_hydroxyethyl_thiazole + ATP + 6.6908e-05 prot_G2TPW4 => 4_Methyl_5_2_phosphoethyl_thiazole + ADP in the cytosol. ATP:4-methyl-5-(2-hydroxyethyl)-thiazole 2-phosphotransferase (No1), encoded by Bcoa_3138.
- 27.5101 prot_pool => prot_G2TPW5 in the cytosol. draw_prot_G2TPW5, encoded by Bcoa_3139.
- 39.3158 prot_pool => prot_G2TPX7 in the cytosol. draw_prot_G2TPX7, encoded by Bcoa_3151.
- 21.9234 prot_pool => prot_G2TPZ4 in the cytosol. draw_prot_G2TPZ4, encoded by Bcoa_3168.
- 51.0307 prot_pool => prot_G2TQ11 in the cytosol. draw_prot_G2TQ11, encoded by Bcoa_0436.
- 34.1754 prot_pool => prot_G2TQ21 in the cytosol. draw_prot_G2TQ21, encoded by Bcoa_0446.
- 24.6312 prot_pool => prot_G2TQ24 in the cytosol. draw_prot_G2TQ24, encoded by Bcoa_0449.
- 15.5227 prot_pool => prot_G2TQ33 in the cytosol. draw_prot_G2TQ33, encoded by Bcoa_0458.
- 29.1974 prot_pool => prot_G2TQ44 in the cytosol. draw_prot_G2TQ44, encoded by Bcoa_0469.
- pmet_T0041 + 7.1225e-07 prot_G2TQ44 + 7.1225e-07 prot_G2TQ46 + 7.1225e-07 prot_G2TQ47 + 7.1225e-07 prot_G2TQ48 => ADP + 2 Phosphate in the cytosol. (No1), encoded by Bcoa_0469 and Bcoa_0472 and Bcoa_0471 and Bcoa_0473.
- 30.541 prot_pool => prot_G2TQ45 in the cytosol. draw_prot_G2TQ45, encoded by Bcoa_0470.
- pmet_T0041 + 7.1225e-07 prot_G2TQ46 + 7.1225e-07 prot_G2TQ47 + 7.1225e-07 prot_G2TQ48 + 7.1225e-07 prot_G2TQ45 => ADP + 2 Phosphate in the cytosol. (No2), encoded by Bcoa_0470 and Bcoa_0472 and Bcoa_0471 and Bcoa_0473.
- 31.6583 prot_pool => prot_G2TQ46 in the cytosol. draw_prot_G2TQ46, encoded by Bcoa_0471.
- 33.8542 prot_pool => prot_G2TQ47 in the cytosol. draw_prot_G2TQ47, encoded by Bcoa_0472.
- 31.6035 prot_pool => prot_G2TQ48 in the cytosol. draw_prot_G2TQ48, encoded by Bcoa_0473.
- 51.0734 prot_pool => prot_G2TQ49 in the cytosol. draw_prot_G2TQ49, encoded by Bcoa_0474.
- 35.6537 prot_pool => prot_G2TQ61 in the cytosol. draw_prot_G2TQ61, encoded by Bcoa_0486.
- 46.4735 prot_pool => prot_G2TQ62 in the cytosol. draw_prot_G2TQ62, encoded by Bcoa_0487.
- 55.6551 prot_pool => prot_G2TQ63 in the cytosol. draw_prot_G2TQ63, encoded by Bcoa_0488.
- 27.1003 prot_pool => prot_G2TQA6 in the cytosol. draw_prot_G2TQA6, encoded by Bcoa_0531.
- 41.1285 prot_pool => prot_G2TQA7 in the cytosol. draw_prot_G2TQA7, encoded by Bcoa_0532.
- 35.3008 prot_pool => prot_G2TQA9 in the cytosol. draw_prot_G2TQA9, encoded by Bcoa_0534.
- 35.3744 prot_pool => prot_G2TQB0 in the cytosol. draw_prot_G2TQB0, encoded by Bcoa_0535.
- 56.2606 prot_pool => prot_G2TQB8 in the cytosol. draw_prot_G2TQB8, encoded by Bcoa_0543.
- 37.1386 prot_pool => prot_G2TQB9 in the cytosol. draw_prot_G2TQB9, encoded by Bcoa_0544.
- 43.8083 prot_pool => prot_G2TQC0 in the cytosol. draw_prot_G2TQC0, encoded by Bcoa_0545.
- 29.5275 prot_pool => prot_G2TQD6 in the cytosol. draw_prot_G2TQD6, encoded by Bcoa_0561.
- H2O + Thiamin + 5.7511e-05 prot_G2TQD6 => 4_Methyl_5_2_hydroxyethyl_thiazole + H+ + Toxopyrimidine in the cytosol. Thiamin hydrolase (No1), encoded by Bcoa_0561.
- 83.6525 prot_pool => prot_G2TQE8 in the cytosol. draw_prot_G2TQE8, encoded by Bcoa_0573.
- H2O + Melibiose + 6.2004e-07 prot_G2TQE8 => Galactose + Glucose in the cytosol. alpha-D-Glucoside glucohydrolase (No1), encoded by Bcoa_0573.
- H2O + Melitose + 1.1662e-07 prot_G2TQE8 => Galactose + Sucrose in the cytosol. Raffinose galactohydrolase (No1), encoded by Bcoa_0573.
- H2O + Stachyose + 6.6075e-06 prot_G2TQE8 => Galactose + Melitose in the cytosol. a-galactosidase (stachyose) (No1), encoded by Bcoa_0573.
- H2O + Manninotriose + 1.1662e-07 prot_G2TQE8 => Galactose + Melibiose in the cytosol. rxn03838 (No1), encoded by Bcoa_0573.
- 43.5045 prot_pool => prot_G2TQF1 in the cytosol. draw_prot_G2TQF1, encoded by Bcoa_0576.
- 21.7528 prot_pool => prot_G2TQG0 in the cytosol. draw_prot_G2TQG0, encoded by Bcoa_0585.
- 19.6017 prot_pool => prot_G2TQG9 in the cytosol. draw_prot_G2TQG9, encoded by Bcoa_0594.
- 38.3098 prot_pool => prot_G2TQH2 in the cytosol. draw_prot_G2TQH2, encoded by Bcoa_0599.
- 95.3039 prot_pool => prot_G2TQJ0 in the cytosol. draw_prot_G2TQJ0, encoded by Bcoa_0619.
- 33.5123 prot_pool => prot_G2TQJ5 in the cytosol. draw_prot_G2TQJ5, encoded by Bcoa_0624.
- 47.5571 prot_pool => prot_G2TQK0 in the cytosol. draw_prot_G2TQK0, encoded by Bcoa_0629.
- 37.5506 prot_pool => prot_G2TQK1 in the cytosol. draw_prot_G2TQK1, encoded by Bcoa_0630.
- 4_(Phosphonooxy)_L_Threonine + H2O + 3.7896e-05 prot_G2TQK1 => 4_Hydroxy_L_Threonine + Phosphate in the cytosol. O-Phospho-4-hydroxy-L-threonine phospho-lyase (adding water) (No1), encoded by Bcoa_0630.
- 33.0139 prot_pool => prot_G2TQK2 in the cytosol. draw_prot_G2TQK2, encoded by Bcoa_0631.
- 33.6793 prot_pool => prot_G2TQK9 in the cytosol. draw_prot_G2TQK9, encoded by Bcoa_0638.
- 33.4392 prot_pool => prot_G2TQL3 in the cytosol. draw_prot_G2TQL3, encoded by Bcoa_0642.
- 27.3606 prot_pool => prot_G2TQL4 in the cytosol. draw_prot_G2TQL4, encoded by Bcoa_0643.
- 34.9762 prot_pool => prot_G2TQL5 in the cytosol. draw_prot_G2TQL5, encoded by Bcoa_0644.
- 18.9071 prot_pool => prot_G2TQL6 in the cytosol. draw_prot_G2TQL6, encoded by Bcoa_0645.
- 37.7144 prot_pool => prot_G2TQL9 in the cytosol. draw_prot_G2TQL9, encoded by Bcoa_0648.
- 33.9823 prot_pool => prot_G2TQM4 in the cytosol. draw_prot_G2TQM4, encoded by Bcoa_0653.
- 105.198 prot_pool => prot_G2TQM6 in the cytosol. draw_prot_G2TQM6, encoded by Bcoa_0655.
- 87.2875 prot_pool => prot_G2TQQ2 in the cytosol. draw_prot_G2TQQ2, encoded by Bcoa_0681.
- 42.6871 prot_pool => prot_G2TQQ3 in the cytosol. draw_prot_G2TQQ3, encoded by Bcoa_0682.
- 43.3498 prot_pool => prot_G2TQQ4 in the cytosol. draw_prot_G2TQQ4, encoded by Bcoa_0683.
- 35.1968 prot_pool => prot_G2TQQ7 in the cytosol. draw_prot_G2TQQ7, encoded by Bcoa_0686.
- 30.4351 prot_pool => prot_G2TQQ8 in the cytosol. draw_prot_G2TQQ8, encoded by Bcoa_0687.
- 55.4468 prot_pool => prot_G2TQR0 in the cytosol. draw_prot_G2TQR0, encoded by Bcoa_0689.
- Cellobiose_6_phosphate + H2O + 1.4245e-06 prot_G2TQR0 => Glucose + Glucose_6_phosphate in the cytosol. 6-Phospho-beta-D-glucosyl-(1,4)-D-gluxose glucohydrolase (No1), encoded by Bcoa_0689.
- 49.03 prot_pool => prot_G2TQR1 in the cytosol. draw_prot_G2TQR1, encoded by Bcoa_0690.
- 11.7908 prot_pool => prot_G2TQR3 in the cytosol. draw_prot_G2TQR3, encoded by Bcoa_0692.
- 12.0907 prot_pool => prot_G2TQR4 in the cytosol. draw_prot_G2TQR4, encoded by Bcoa_0693.
- 54.6141 prot_pool => prot_G2TQU9 in the cytosol. draw_prot_G2TQU9, encoded by Bcoa_0728.
- 25.8402 prot_pool => prot_G2TQY0 in the cytosol. draw_prot_G2TQY0, encoded by Bcoa_0838.
- 41.8918 prot_pool => prot_G2TQZ7 in the cytosol. draw_prot_G2TQZ7, encoded by Bcoa_0855.
- 54.8096 prot_pool => prot_G2TQZ9 in the cytosol. draw_prot_G2TQZ9, encoded by Bcoa_0857.
- 12.689 prot_pool => prot_G2TR00 in the cytosol. draw_prot_G2TR00, encoded by Bcoa_0858.
- 49.7971 prot_pool => prot_G2TR14 in the cytosol. draw_prot_G2TR14, encoded by Bcoa_0872.
- 33.6593 prot_pool => prot_G2TR23 in the cytosol. draw_prot_G2TR23, encoded by Bcoa_0881.
- 126.334 prot_pool => prot_G2TR31 in the cytosol. draw_prot_G2TR31, encoded by Bcoa_0889.
- 69.2897 prot_pool => prot_G2TR32 in the cytosol. draw_prot_G2TR32, encoded by Bcoa_0890.
- 25.6637 prot_pool => prot_G2TR41 in the cytosol. draw_prot_G2TR41, encoded by Bcoa_0899.
- ATP [cytosol] + H2O [cytosol] + L_Glutamine [extracellular] + 7.1225e-07 prot_G2TR41 [cytosol] + 7.1225e-07 prot_G2TR42 [cytosol] + 7.1225e-07 prot_G2TR43 [cytosol] + 7.1225e-07 prot_G2TR44 [cytosol] => ADP [cytosol] + L_Glutamine [cytosol] + Phosphate [cytosol]. (No1), encoded by Bcoa_0902 and Bcoa_0901 and Bcoa_0900 and Bcoa_0899.
- 24.1534 prot_pool => prot_G2TR42 in the cytosol. draw_prot_G2TR42, encoded by Bcoa_0900.
- 29.2314 prot_pool => prot_G2TR43 in the cytosol. draw_prot_G2TR43, encoded by Bcoa_0901.
- 27.4875 prot_pool => prot_G2TR44 in the cytosol. draw_prot_G2TR44, encoded by Bcoa_0902.
- 30.8006 prot_pool => prot_G2TR48 in the cytosol. draw_prot_G2TR48, encoded by Bcoa_0906.
- 55.1209 prot_pool => prot_G2TR65 in the cytosol. draw_prot_G2TR65, encoded by Bcoa_0923.
- 51.6994 prot_pool => prot_G2TR84 in the cytosol. draw_prot_G2TR84, encoded by Bcoa_0942.
- (R)_5_6_Dihydrothymine + H2O + 4.4803e-05 prot_G2TR84 => (R)_3_Ureidoisobutyrate in the cytosol. (R)-5,6-dihydrothymine amidohydrolase (No1), encoded by Bcoa_0942.
- (R)_3_Ureidoisobutyrate + H2O + 3.3104e-07 prot_G2TR88 => (R)_3_Amino_2_methylpropanoate + CO2 + NH3 in the cytosol. (R)-3-ureidoisobutyrate amidohydrolase (No1), encoded by Bcoa_0946.
- (R)_3_Amino_2_methylpropanoate + CO2 + NH3 + 3.3104e-07 prot_G2TR88 => (R)_3_Ureidoisobutyrate + H2O in the cytosol. (R)-3-ureidoisobutyrate amidohydrolase (reversible) (No1), encoded by Bcoa_0946.
- (R)_3_Ureidoisobutyrate + 4.4803e-05 prot_G2TR84 => (R)_5_6_Dihydrothymine + H2O in the cytosol. (R)-5,6-dihydrothymine amidohydrolase (reversible) (No1), encoded by Bcoa_0942.
- (R)_5_6_Dihydrothymine + NAD => pmet_R0340 in the cytosol. (R)-5,6-dihydrothymine:NAD+ oxidoreductase (arm), encoded by Bcoa_0943 or Bcoa_0944.
- pmet_R0340 + 0.00042735 prot_G2TR85 => H+ + NADH + Thymine in the cytosol. (R)-5,6-dihydrothymine:NAD+ oxidoreductase (No1), encoded by Bcoa_0943.
- H+ + NADH + Thymine => pmet_R0340_REV in the cytosol. (R)-5,6-dihydrothymine:NAD+ oxidoreductase (reversible) (arm), encoded by Bcoa_0943 or Bcoa_0944.
- 0.00071225 prot_G2TR85 + pmet_R0340_REV => (R)_5_6_Dihydrothymine + NAD in the cytosol. (R)-5,6-dihydrothymine:NAD+ oxidoreductase (reversible) (No1), encoded by Bcoa_0943.
- 0.00071225 prot_G2TR86 + pmet_R0340_REV => (R)_5_6_Dihydrothymine + NAD in the cytosol. (R)-5,6-dihydrothymine:NAD+ oxidoreductase (reversible) (No2), encoded by Bcoa_0944.
- pmet_R0340 + 0.00042735 prot_G2TR86 => H+ + NADH + Thymine in the cytosol. (R)-5,6-dihydrothymine:NAD+ oxidoreductase (No2), encoded by Bcoa_0944.
- 46.3267 prot_pool => prot_G2TR85 in the cytosol. draw_prot_G2TR85, encoded by Bcoa_0943.
- 48.8564 prot_pool => prot_G2TR86 in the cytosol. draw_prot_G2TR86, encoded by Bcoa_0944.
- 44.7688 prot_pool => prot_G2TR88 in the cytosol. draw_prot_G2TR88, encoded by Bcoa_0946.
- 40.3644 prot_pool => prot_G2TR97 in the cytosol. draw_prot_G2TR97, encoded by Bcoa_0955.
- ATP [cytosol] + H2O [cytosol] + Putrescine [extracellular] + 7.1225e-07 prot_G2TR97 [cytosol] + 7.1225e-07 prot_G2TR98 [cytosol] + 7.1225e-07 prot_G2TR99 [cytosol] + 7.1225e-07 prot_G2TRA0 [cytosol] => ADP [cytosol] + Phosphate [cytosol] + Putrescine [cytosol]. (No1), encoded by Bcoa_0958 and Bcoa_0956 and Bcoa_0957 and Bcoa_0955.
- 30.0836 prot_pool => prot_G2TR98 in the cytosol. draw_prot_G2TR98, encoded by Bcoa_0956.
- 30.0938 prot_pool => prot_G2TR99 in the cytosol. draw_prot_G2TR99, encoded by Bcoa_0957.
- 41.9522 prot_pool => prot_G2TRA0 in the cytosol. draw_prot_G2TRA0, encoded by Bcoa_0958.
- 19.7673 prot_pool => prot_G2TRA9 in the cytosol. draw_prot_G2TRA9, encoded by Bcoa_0967.
- 22.5067 prot_pool => prot_G2TRB0 in the cytosol. draw_prot_G2TRB0, encoded by Bcoa_0968.
- 34.8735 prot_pool => prot_G2TRB2 in the cytosol. draw_prot_G2TRB2, encoded by Bcoa_0970.
- 44.1216 prot_pool => prot_G2TRB8 in the cytosol. draw_prot_G2TRB8, encoded by Bcoa_0976.
- 38.9014 prot_pool => prot_G2TRC3 in the cytosol. draw_prot_G2TRC3, encoded by Bcoa_0981.
- 35.5394 prot_pool => prot_G2TRC4 in the cytosol. draw_prot_G2TRC4, encoded by Bcoa_0982.
- 33.2163 prot_pool => prot_G2TRC5 in the cytosol. draw_prot_G2TRC5, encoded by Bcoa_0983.
- 66.9543 prot_pool => prot_G2TRC7 in the cytosol. draw_prot_G2TRC7, encoded by Bcoa_0985.
- 39.4485 prot_pool => prot_G2TRD5 in the cytosol. draw_prot_G2TRD5, encoded by Bcoa_0993.
- 23.1269 prot_pool => prot_G2TRD7 in the cytosol. draw_prot_G2TRD7, encoded by Bcoa_0995.
- 26.9331 prot_pool => prot_G2TRD8 in the cytosol. draw_prot_G2TRD8, encoded by Bcoa_0996.
- 27.2776 prot_pool => prot_G2TRD9 in the cytosol. draw_prot_G2TRD9, encoded by Bcoa_0997.
- 27.7012 prot_pool => prot_G2TRE0 in the cytosol. draw_prot_G2TRE0, encoded by Bcoa_0998.
- 51.0297 prot_pool => prot_G2TRE4 in the cytosol. draw_prot_G2TRE4, encoded by Bcoa_1002.
- 59.587 prot_pool => prot_G2TRF3 in the cytosol. draw_prot_G2TRF3, encoded by Bcoa_1011.
- 46.2106 prot_pool => prot_G2TRF5 in the cytosol. draw_prot_G2TRF5, encoded by Bcoa_1013.
- 40.0199 prot_pool => prot_G2TRH6 in the cytosol. draw_prot_G2TRH6, encoded by Bcoa_1034.
- 85.5966 prot_pool => prot_G2TRH8 in the cytosol. draw_prot_G2TRH8, encoded by Bcoa_1036.
- 32.87 prot_pool => prot_G2TRI6 in the cytosol. draw_prot_G2TRI6, encoded by Bcoa_1044.
- 57.2251 prot_pool => prot_G2TRI8 in the cytosol. draw_prot_G2TRI8, encoded by Bcoa_1046.
- 65.0865 prot_pool => prot_G2TRJ2 in the cytosol. draw_prot_G2TRJ2, encoded by Bcoa_1050.
- 50.6537 prot_pool => prot_G2TRJ3 in the cytosol. draw_prot_G2TRJ3, encoded by Bcoa_1051.